# Cardiolipin Biosynthesis CL(11:0/11:0/11:0/i-13:0) (PW184132)

Organism: Homo sapiens
Category: Metabolic

## Summary
Cardiolipin (CL) is an important component of the inner mitochondrial membrane where it constitutes about 20% of the total lipid composition. It is essential for the optimal function of numerous enzymes that are involved in mitochondrial energy metabolism (Wikipedia). Cardiolipin biosynthesis occurs mainly in the mitochondria, but there also exists an alternative synthesis route for CDP-diacylglycerol that takes place in the endoplasmic reticulum. This second route may supplement this pathway. All membrane-localized enzymes are coloured dark green in the image. First, dihydroxyacetone phosphate (or glycerone phosphate) from glycolysis is used by the cytosolic enzyme glycerol-3-phosphate dehydrogenase [NAD(+)] to synthesize sn-glycerol 3-phosphate. Second, the mitochondrial outer membrane enzyme glycerol-3-phosphate acyltransferase esterifies an acyl-group to the sn-1 position of sn-glycerol 3-phosphate to form 1-acyl-sn-glycerol 3-phosphate (lysophosphatidic acid or LPA). Third, the enzyme 1-acyl-sn-glycerol-3-phosphate acyltransferase converts LPA into phosphatidic acid (PA or 1,2-diacyl-sn-glycerol 3-phosphate) by esterifying an acyl-group to the sn-2 position of the glycerol backbone. PA is then transferred to the inner mitochondrial membrane to continue cardiolipin synthesis. Fourth, magnesium-dependent phosphatidate cytidylyltransferase catalyzes the conversion of PA into CDP-diacylglycerol. Fifth, CDP-diacylglycerol--glycerol-3-phosphate 3-phosphatidyltransferase synthesizes phosphatidylglycerophosphate (PGP). Sixth, phosphatidylglycerophosphatase and protein-tyrosine phosphatase dephosphorylates PGP to form phosphatidylglycerol (PG). Last, cardiolipin synthase catalyzes the synthesis of cardiolipin by transferring a phosphatidyl group from a second CDP-diacylglycerol to PG. It requires a divalent metal cation cofactor.

## Proteins
Glycerol-3-phosphate dehydrogenase [NAD(+)], cytoplasmic (GPD1, P21695); 1-Acyl-sn-glycerol-3-phosphate acyltransferase epsilon (AGPAT5, Q9NUQ2); Phosphatidate cytidylyltransferase 2 (CDS2, O95674); CDP-diacylglycerol--glycerol-3-phosphate 3-phosphatidyltransferase, mitochondrial (PGS1, Q32NB8); Phosphatidylglycerophosphatase and protein-tyrosine phosphatase 1 (PTPMT1, Q8WUK0); Cardiolipin synthase (CRLS1, Q9UJA2); Glycerol-3-phosphate acyltransferase

## Genes in the diagram
GPAM

## Metabolites
Coenzyme A; Cytidine monophosphate; Cytidine triphosphate; Dihydroxyacetone phosphate; Glycerol 3-phosphate; Hydrogen Ion; NAD; NADH; PG(16:0/16:0); Phosphate; Pyrophosphate; Undecanoyl-CoA; Water

## Reactions among these elements
1. Dihydroxyacetone phosphate + NADH => Glycerol 3-phosphate + NAD; catalysed by Glycerol-3-phosphate dehydrogenase [NAD(+)], cytoplasmic (GPD1)

## References
PMID 16678169, PMID 21173190, PMID 22409430, PMID 18238778, PMID 16460752